Pentose phosphate pathway in Escherichia coli KTE172
Subsystem of AGORA2 Escherichia coli KTE172, a genome-scale metabolic model of Escherichia coli KTE172, version 2.01. It holds 28 reactions and 25 genes.

- 5-Dehydro-D-gluconate + proton + Nicotinamide adenine dinucleotide phosphate - reduced <=> D-gluconate + Nicotinamide adenine dinucleotide phosphate in the cytosol. 5-dehydro-D-gluconate reductase (EC 1.1.1.69), encoded by G434_RS06990.
- ATP + D-gluconate => 6-Phospho-D-gluconate + ADP + proton in the cytosol. gluconokinase (EC 2.7.1.12), encoded by G434_RS06980 or G434_RS11285.
- 6-Phospho-D-gluconate => 2-Dehydro-3-deoxy-D-gluconate 6-phosphate + Water in the cytosol. 6-phosphogluconate dehydratase (EC 4.2.1.12), encoded by 1279005.3.927_2.peg.
- 2-Dehydro-3-deoxy-D-gluconate 6-phosphate <=> Glyceraldehyde 3-phosphate + Pyruvate in the cytosol. 2-dehydro-3-deoxy-D-gluconate-6-phosphate (EC 4.1.2.14), encoded by 1279005.3.926_1.peg.
- 2-deoxy-D-ribose 5-phosphate(2-) <=> Acetaldehyde + Glyceraldehyde 3-phosphate in the cytosol. 2-Deoxy-D-ribose-5-phosphate acetaldehyde-lyase (EC 4.1.2.4), encoded by G434_RS06215.
- Glyceraldehyde 3-phosphate + Sedoheptulose 7-phosphate <=> D-Erythrose 4-phosphate + D-Fructose 6-phosphate in the cytosol. Transaldolase (EC 2.2.1.2), encoded by 1279005.3.1665_41.peg or 1279005.3.3838_41.peg.
- Sedoheptulose 1,7-bisphosphate <=> Dihydroxyacetone phosphate + D-Erythrose 4-phosphate in the cytosol. Sedoheptulose 1,7-bisphosphate D-glyceraldehyde-3-phosphate-lyase (EC 4.1.2.13), encoded by G434_RS13890 or G434_RS17955.
- D-Erythrose 4-phosphate + D-xylulose 5-phosphate(2-) <=> D-Fructose 6-phosphate + Glyceraldehyde 3-phosphate in the cytosol. Transketolase (EC 2.2.1.1), encoded by 1279005.3.1666_42.peg or 1279005.3.2183_42.peg.
- alpha-D-Ribose 5-phosphate + D-xylulose 5-phosphate(2-) <=> Glyceraldehyde 3-phosphate + Sedoheptulose 7-phosphate in the cytosol. Transketolase (EC 2.2.1.1), encoded by 1279005.3.1666_42.peg or 1279005.3.2183_42.peg.
- ATP + Sedoheptulose 7-phosphate => ADP + proton + Sedoheptulose 1,7-bisphosphate in the cytosol. ATPSedoheptulose 7-phosphate 1-phosphotransferase (EC 2.7.1.11), encoded by G434_RS08700.
- 6-Phospho-D-gluconate + Nicotinamide adenine dinucleotide phosphate => Carbon dioxide + Nicotinamide adenine dinucleotide phosphate - reduced + D-ribulose 5-phosphate(2-) in the cytosol. Phosphogluconate Dehydrogenase (EC 1.1.1.351, 1.1.1.44), encoded by 1279005.3.1208_18.peg.
- D-ribulose 5-phosphate(2-) <=> D-xylulose 5-phosphate(2-) in the cytosol. Ribulose 5-Phosphate 3-Epimerase (EC 5.1.3.1), encoded by G434_RS11560.
- alpha-D-Ribose 5-phosphate <=> D-ribulose 5-phosphate(2-) in the cytosol. Ribose-5-Phosphate Isomerase (EC 5.3.1.6), encoded by 1279005.3.3449_40.peg.
- ATP + 2-deoxy-D-ribose => 2-deoxy-D-ribose 5-phosphate(2-) + ADP + proton in the cytosol. Deoxyribokinase (EC 2.7.1.15), encoded by G434_RS09465.
- 2-Deoxy-D-ribose 1-phosphate <=> 2-deoxy-D-ribose 5-phosphate(2-) in the cytosol. 2-Deoxy-D-Ribose 1-Phosphate 1, 5-Phosphomutase Ec:5.4.2.7, encoded by G434_RS06205.
- D-Glucose 6-phosphate + Nicotinamide adenine dinucleotide phosphate => 6-phospho-D-glucono-1,5-lactone + proton + Nicotinamide adenine dinucleotide phosphate - reduced in the cytosol. glucose 6-phosphate dehydrogenase, encoded by G434_RS19840.
- 6-phospho-D-glucono-1,5-lactone + Water => 6-Phospho-D-gluconate + proton in the cytosol. 6-Phosphogluconolactonase (EC 3.1.1.31), encoded by 1279005.3.4690_32.peg.
- D-glucose [periplasm] + Water [periplasm] + Ubiquinone-8 [cytosol] => D-gluconate [periplasm] + proton [periplasm] + Ubiquinol-8 [cytosol]. Glucose dehydrogenase (ubiquinone-8 as acceptor), periplasmatic, no gene assigned.
- beta D-glucose + Menaquinone 8 <=> Gluconolactone + Menaquinol 8 in the cytosol. beta-D-Glucose:quinone 1-oxoreductase (menaquinone), encoded by 1279005.3.3958_17.peg.
- beta D-glucose + Ubiquinone-8 => Gluconolactone + Ubiquinol-8 in the cytosol. beta-D-Glucose:quinone 1-oxoreductase (ubiquinone), irreversible, encoded by 1279005.3.3958_17.peg.
- 5-Dehydro-D-gluconate + proton + Nicotinamide adenine dinucleotide - reduced <=> L-Idonate + Nicotinamide adenine dinucleotide in the cytosol. L-idonate 5-dehydrogenase (EC 1.1.1.264), encoded by G434_RS06985.
- 5-Dehydro-D-gluconate + proton + Nicotinamide adenine dinucleotide phosphate - reduced => L-Idonate + Nicotinamide adenine dinucleotide phosphate in the cytosol. L-indonate 5-dehydrogenase (NADP) (EC 1.1.1.264), encoded by G434_RS06985.
- alpha-D-Ribose 1-phosphate <=> alpha-D-Ribose 5-phosphate in the cytosol. Phosphopentomutase (EC 5.4.2.-, 5.4.2.2, 5.4.2.7), encoded by G434_RS06205.
- ATP + alpha-D-Ribose 5-phosphate <=> AMP + proton + 5-Phospho-alpha-D-ribose 1-diphosphate in the cytosol. Phosphoribosylpyrophosphate Synthetase (EC 2.7.6.1), encoded by G434_RS23185.
- ATP + D-ribose => ADP + proton + alpha-D-Ribose 5-phosphate in the cytosol. Ribokinase (EC 2.7.1.15), encoded by G434_RS09465.
- ATP + D-ribulose => ADP + proton + D-ribulose 5-phosphate(2-) in the cytosol. D-Ribulokinase (EC 2.7.1.47), encoded by G434_RS05790.
- ATP + L-Ribulose => ADP + proton + L-Ribulose 5-phosphate in the cytosol. L-ribulokinase (L-ribulose) (EC 2.7.1.16), encoded by G434_RS05790.
- ATP + D-xylulose => ADP + proton + D-xylulose 5-phosphate(2-) in the cytosol. Xylulokinase (EC 2.7.1.17), encoded by G434_RS10450.